One subsystem of KBase model GCF_000349845.1, a genome-scale metabolic model of Pseudomonas sp. ATCC 13867: 75 reactions and 89 genes.
The model file names no subsystems; reactions are grouped by the subsystem or pathway that their identifiers have in BiGG, VMH, KEGG or MetaCyc, so a group may be only a fragment of its pathway.

1. Transport of dicarboxylates, extracellular, EC 2.A.56.-.-
   H+ [extracellular space] + Fumarate [extracellular space] ⇌ H+ [cytosol] + Fumarate [cytosol]
   Genes: H681_RS14675 and H681_RS21400

2. Transport of succinate, extracellular, EC 2.A.56.-.-
   Succinate [extracellular space] + H+ [extracellular space] ⇌ Succinate [cytosol] + H+ [cytosol]
   Genes: H681_RS14675 and H681_RS21400

3. L-methionine R-oxide transport via ABC system
   H2O [cytosol] + ATP [cytosol] + L-methionine R-oxide [extracellular space] → ADP [cytosol] + Phosphate [cytosol] + H+ [cytosol] + L-methionine R-oxide [cytosol]
   Genes: H681_RS00965 and H681_RS00970 and H681_RS21460

4. Lead (Pb+2) ABC transporter
   H2O [cytosol] + ATP [cytosol] + Pb [cytosol] → ADP [cytosol] + Phosphate [cytosol] + H+ [cytosol] + Pb [extracellular space]
   Genes: H681_RS18485 and H681_RS04265 and H681_RS06320

5. oligopeptide-transporting ATPase, EC 3.6.3.23, 3.A.1.5.-
   H2O [cytosol] + ATP [cytosol] + L-alanylglycine [extracellular space] → ADP [cytosol] + Phosphate [cytosol] + H+ [cytosol] + L-alanylglycine [cytosol]
   Genes: H681_RS10825 or (H681_RS05245 and H681_RS05215 and H681_RS05225 and H681_RS24250 and H681_RS05240)

6. Dipeptide transport via ABC system (ala-thr), EC 3.A.1.5.-
   H2O [cytosol] + ATP [cytosol] + ala-L-Thr-L [extracellular space] → ADP [cytosol] + Phosphate [cytosol] + H+ [cytosol] + ala-L-Thr-L [cytosol]
   Genes: H681_RS10825 or (H681_RS05245 and H681_RS05215 and H681_RS05225 and H681_RS24250 and H681_RS05240)

7. phosphate ABC transporter permease protein
   PPi [cytosol] + H+ [cytosol] → PPi [extracellular space] + H+ [extracellular space]
   Genes: H681_RS05920 and H681_RS00695

8. Dipeptide transport via ABC system (ala-glu), EC 3.A.1.5.-
   H2O [cytosol] + ATP [cytosol] + ala-L-glu-L [extracellular space] → ADP [cytosol] + Phosphate [cytosol] + H+ [cytosol] + ala-L-glu-L [cytosol]
   Genes: H681_RS10825 or (H681_RS05245 and H681_RS05215 and H681_RS05225 and H681_RS24250 and H681_RS05240)

9. salicin transport via PEP:Pyr PTS
   Phosphoenolpyruvate [cytosol] + Salicin [extracellular space] ⇌ Pyruvate [cytosol] + Salicin-6P [cytosol]
   Genes: H681_RS05035

10. glycerol-3-phosphate transport in via proton symport
   H+ [extracellular space] + Glycerol-3-phosphate [extracellular space] ⇌ H+ [cytosol] + Glycerol-3-phosphate [cytosol]
   Genes: H681_RS11270 and H681_RS14575

11. Branched chain amino acid:H+ symporter (Leucine)
   H+ [extracellular space] + L-Leucine [extracellular space] ⇌ H+ [cytosol] + L-Leucine [cytosol]
   Genes: H681_RS13955

12. oligopeptide-transporting ATPase, EC 3.6.3.23, 3.A.1.5.-
   H2O [cytosol] + ATP [cytosol] + Cys-Gly [extracellular space] → ADP [cytosol] + Phosphate [cytosol] + H+ [cytosol] + Cys-Gly [cytosol]
   Genes: H681_RS10825 or (H681_RS05245 and H681_RS05215 and H681_RS05225 and H681_RS24250 and H681_RS05240)

13. Ammonia transport via diffusion
   NH3 [extracellular space] ⇌ NH3 [cytosol]
   Genes: H681_RS16400 and H681_RS24095

14. hexanesulfonate transport via ABC system
   H2O [cytosol] + ATP [cytosol] + hexanesulfonate [extracellular space] → ADP [cytosol] + Phosphate [cytosol] + H+ [cytosol] + hexanesulfonate [cytosol]
   Genes: H681_RS00835 and H681_RS00830 and H681_RS08235 and H681_RS00825 and H681_RS08220 and H681_RS06470 and H681_RS08230

15. oligopeptide-transporting ATPase, EC 3.6.3.23, 3.A.1.5.-
   H2O [cytosol] + ATP [cytosol] + Gly-Met [extracellular space] → ADP [cytosol] + Phosphate [cytosol] + H+ [cytosol] + Gly-Met [cytosol]
   Genes: H681_RS10825 or (H681_RS05245 and H681_RS05215 and H681_RS05225 and H681_RS24250 and H681_RS05240)

16. Proline-specific permease
   H+ [extracellular space] + GABA [extracellular space] ⇌ H+ [cytosol] + GABA [cytosol]
   Genes: H681_RS11555 and H681_RS22680

17. cytochrome oxidase bo3 (ubiquinol-8: 2.5 protons)
   0.5 O2 [cytosol] + 2.5 H+ [cytosol] + Ubiquinol-8 [cytosol] → H2O [cytosol] + 2.5 H+ [extracellular space] + Ubiquinone-8 [cytosol]
   Genes: H681_RS04875 or H681_RS04885 or H681_RS04890 or H681_RS04880 or (H681_RS21450 and H681_RS21455) or H681_RS14000 or (H681_RS05575 and H681_RS05570)

18. Hexadecanoate transport via proton symport
   H+ [extracellular space] + Palmitate [extracellular space] ⇌ H+ [cytosol] + Palmitate [cytosol]
   Genes: H681_RS12100 and H681_RS07960 and H681_RS10590

19. oligopeptide-transporting ATPase, EC 3.6.3.23, 3.A.1.5.-
   H2O [cytosol] + ATP [cytosol] + ala-L-asp-L [extracellular space] → ADP [cytosol] + Phosphate [cytosol] + H+ [cytosol] + ala-L-asp-L [cytosol]
   Genes: H681_RS10825 or (H681_RS05245 and H681_RS05215 and H681_RS05225 and H681_RS24250 and H681_RS05240)

20. Branched chain amino acid:H+ symporter (Isoleucine)
   H+ [extracellular space] + L-Isoleucine [extracellular space] ⇌ H+ [cytosol] + L-Isoleucine [cytosol]
   Genes: H681_RS13955

21. Gly-Phe ABC transporters, EC 3.A.1.5.-
   H2O [cytosol] + ATP [cytosol] + Gly-Phe [extracellular space] → ADP [cytosol] + Phosphate [cytosol] + H+ [cytosol] + Gly-Phe [cytosol]
   Genes: H681_RS10825 or (H681_RS05245 and H681_RS05215 and H681_RS05225 and H681_RS24250 and H681_RS05240)

22. ARGt2
   L-Arginine [extracellular space] + H+ [extracellular space] ⇌ L-Arginine [cytosol] + H+ [cytosol]
   Genes: H681_RS25075

23. ferrichrome transport via ABC system
   H2O [cytosol] + ATP [cytosol] + Ferrichrome [extracellular space] → ADP [cytosol] + Phosphate [cytosol] + H+ [cytosol] + Ferrichrome [cytosol]
   Genes: H681_RS13080 and H681_RS13075 and H681_RS13340

24. Aspartate-H+ symport
   L-Aspartate [extracellular space] + H+ [extracellular space] ⇌ L-Aspartate [cytosol] + H+ [cytosol]
   Genes: H681_RS25300

25. Gly-Cys ABC transporters, EC 3.A.1.5.-
   H2O [cytosol] + ATP [cytosol] + Gly-Cys [extracellular space] → ADP [cytosol] + Phosphate [cytosol] + H+ [cytosol] + Gly-Cys [cytosol]
   Genes: H681_RS10825 or (H681_RS05245 and H681_RS05215 and H681_RS05225 and H681_RS24250 and H681_RS05240)

26. Xanthine ion-coupled transport, EC 2.A.40.-.-
   H+ [extracellular space] + XAN [extracellular space] ⇌ H+ [cytosol] + XAN [cytosol]
   Genes: H681_RS23455

27. oligopeptide-transporting ATPase, EC 3.6.3.23, 3.A.1.5.-
   H2O [cytosol] + ATP [cytosol] + Gly-Gln [extracellular space] → ADP [cytosol] + Phosphate [cytosol] + H+ [cytosol] + Gly-Gln [cytosol]
   Genes: H681_RS10825 or (H681_RS05245 and H681_RS05215 and H681_RS05225 and H681_RS24250 and H681_RS05240)

28. allantoin transport in via proton symport
   H+ [extracellular space] + Allantoin [extracellular space] ⇌ H+ [cytosol] + Allantoin [cytosol]
   Genes: H681_RS18645 and H681_RS24725

29. ATP phosphohydrolase (vitamin B12-importing), EC 3.6.3.33
   H2O [cytosol] + ATP [cytosol] + Vitamin B12r [extracellular space] → ADP [cytosol] + Phosphate [cytosol] + H+ [cytosol] + Vitamin B12r [cytosol]
   Genes: H681_RS03260

30. cytosine transport in via proton symport
   H+ [extracellular space] + Cytosine [extracellular space] ⇌ H+ [cytosol] + Cytosine [cytosol]
   Genes: (H681_RS02295 and H681_RS22995 and H681_RS12985) or (H681_RS18645 and H681_RS24725)

31. Thiamine transporter
   H+ [extracellular space] + Thiamin [extracellular space] ⇌ H+ [cytosol] + Thiamin [cytosol]
   Genes: H681_RS18645 and H681_RS24725

32. Arsenate transporter
   Arsenate [cytosol] → Arsenate [extracellular space]
   Genes: H681_RS12035

33. Inorganic phosphate transporter, EC 2.A.20.-.-
   Phosphate [cytosol] + H+ [cytosol] → Phosphate [extracellular space] + H+ [extracellular space]
   Genes: H681_RS05920 and H681_RS00695

34. ZN2t4
   Zn2+ [cytosol] + H+ [extracellular space] + K+ [extracellular space] ⇌ Zn2+ [extracellular space] + H+ [cytosol] + K+ [cytosol]
   Genes: H681_RS05940

35. L-tryptophan transport in via proton symport, EC 2.A.3.1.-
   L-Tryptophan [extracellular space] + H+ [extracellular space] ⇌ L-Tryptophan [cytosol] + H+ [cytosol]
   Genes: H681_RS16190 and H681_RS08350

36. Gly-Try ABC transporters, EC 3.A.1.5.-
   H2O [cytosol] + ATP [cytosol] + Gly-Tyr [extracellular space] → ADP [cytosol] + Phosphate [cytosol] + H+ [cytosol] + Gly-Tyr [cytosol]
   Genes: H681_RS10825 or (H681_RS05245 and H681_RS05215 and H681_RS05225 and H681_RS24250 and H681_RS05240)

37. Proton sodium antiport
   H+ [cytosol] + Na+ [extracellular space] ⇌ H+ [extracellular space] + Na+ [cytosol]
   Genes: (H681_RS18715 and H681_RS24925 and H681_RS24975) or H681_RS04455 or H681_RS07540 or H681_RS07540

38. Tetradecanoate transport via proton symport
   H+ [extracellular space] + Myristic acid [extracellular space] ⇌ H+ [cytosol] + Myristic acid [cytosol]
   Genes: H681_RS10590 and H681_RS07960 and H681_RS12100

39. cobalt transport in/out via permease (no H+)
   Co2+ [cytosol] ⇌ Co2+ [extracellular space]
   Genes: H681_RS08725 and H681_RS24015 and H681_RS10470 and H681_RS10645

40. L-methionine S-oxide transport via ABC system
   H2O [cytosol] + ATP [cytosol] + L-Methionine S-oxide [extracellular space] → ADP [cytosol] + Phosphate [cytosol] + H+ [cytosol] + L-Methionine S-oxide [cytosol]
   Genes: H681_RS00965 and H681_RS00970 and H681_RS21460

41. chlorideion transport out via diffusion
   Cl- [cytosol] ⇌ Cl- [extracellular space]
   Genes: H681_RS02650

42. Transport of a-ketoglutarate, extracellular, EC 2.A.1.6.-
   2-Oxoglutarate [extracellular space] + H+ [extracellular space] ⇌ 2-Oxoglutarate [cytosol] + H+ [cytosol]
   Genes: H681_RS00870

43. oligopeptide-transporting ATPase, EC 3.6.3.23, 3.A.1.5.-
   H2O [cytosol] + ATP [cytosol] + Ala-Leu [extracellular space] → ADP [cytosol] + Phosphate [cytosol] + H+ [cytosol] + Ala-Leu [cytosol]
   Genes: H681_RS10825 or (H681_RS05245 and H681_RS05215 and H681_RS05225 and H681_RS24250 and H681_RS05240)

44. cadminum transport out via antiport
   H+ [extracellular space] + K+ [extracellular space] + Cd2+ [cytosol] ⇌ H+ [cytosol] + K+ [cytosol] + Cd2+ [extracellular space]
   Genes: H681_RS05940

45. ethanolamine transport in/out via proton symport, EC 2.A.3.5.-
   H+ [extracellular space] + Aminoethanol [extracellular space] ⇌ H+ [cytosol] + Aminoethanol [cytosol]
   Genes: H681_RS04070

46. cysteate transport via ABC system
   H2O [cytosol] + ATP [cytosol] + L-Cysteate [extracellular space] → ADP [cytosol] + Phosphate [cytosol] + H+ [cytosol] + L-Cysteate [cytosol]
   Genes: H681_RS00835 and H681_RS00830 and H681_RS08235 and H681_RS00825 and H681_RS08220 and H681_RS06470 and H681_RS08230

47. oligopeptide-transporting ATPase, EC 3.6.3.23
   H2O [cytosol] + ATP [cytosol] + gly-asp-L [extracellular space] → ADP [cytosol] + Phosphate [cytosol] + H+ [cytosol] + gly-asp-L [cytosol]
   Genes: H681_RS10825 or (H681_RS05245 and H681_RS05215 and H681_RS05225 and H681_RS24250 and H681_RS05240)

48. nitrate transport in via proton symport
   H+ [extracellular space] + Nitrate [extracellular space] ⇌ H+ [cytosol] + Nitrate [cytosol]
   Genes: H681_RS10695 and H681_RS03025

49. MOPS transport via ABC system
   H2O [cytosol] + ATP [cytosol] + MOPS [extracellular space] → ADP [cytosol] + Phosphate [cytosol] + H+ [cytosol] + MOPS [cytosol]
   Genes: H681_RS00835 and H681_RS00830 and H681_RS08235 and H681_RS00825 and H681_RS08220 and H681_RS06470 and H681_RS08230

50. Hypoxanthine ion-coupled transport
   H+ [extracellular space] + HYXN [extracellular space] ⇌ H+ [cytosol] + HYXN [cytosol]
   Genes: H681_RS15390 and H681_RS04370

51. Dipeptide transport via ABC system (gly-pro-L), EC 3.A.1.5.-
   H2O [cytosol] + ATP [cytosol] + gly-pro-L [extracellular space] → ADP [cytosol] + Phosphate [cytosol] + H+ [cytosol] + gly-pro-L [cytosol]
   Genes: H681_RS10825 or (H681_RS05245 and H681_RS05215 and H681_RS05225 and H681_RS24250 and H681_RS05240)

52. sulfate transport in via proton symport, EC 2.A.53.-.-
   Sulfate [extracellular space] + H+ [extracellular space] ⇌ Sulfate [cytosol] + H+ [cytosol]
   Genes: H681_RS01165 and H681_RS00330 and H681_RS14410

53. cytochrome-c oxidase (H+/e- = 2), EC 1.9.3.1
   0.5 O2 [cytosol] + 6 H+ [cytosol] + 2 Cytochrome c2+ [cytosol] ⇌ H2O [cytosol] + 4 H+ [extracellular space] + 2 Cytochrome c3+ [cytosol]
   Genes: H681_RS00660 and H681_RS00670 and H681_RS00675

54. Gly-Leu ABC transporters, EC 3.A.1.5.-
   H2O [cytosol] + ATP [cytosol] + Gly-Leu [extracellular space] → ADP [cytosol] + Phosphate [cytosol] + H+ [cytosol] + Gly-Leu [cytosol]
   Genes: H681_RS10825 or (H681_RS05245 and H681_RS05215 and H681_RS05225 and H681_RS24250 and H681_RS05240)

55. TYRt6, EC 2.A.3.1.-
   H+ [extracellular space] + L-Tyrosine [extracellular space] ⇌ H+ [cytosol] + L-Tyrosine [cytosol]
   Genes: H681_RS16190 and H681_RS08350

56. O2 transport via diffusion
   O2 [extracellular space] ⇌ O2 [cytosol]

57. Vitamin ABC transport
   H2O [cytosol] + ATP [cytosol] + Vitamin B12 [extracellular space] → ADP [cytosol] + Phosphate [cytosol] + H+ [cytosol] + Vitamin B12 [cytosol]
   Genes: H681_RS03260

58. choline transport via proton symport
   H+ [extracellular space] + Choline [extracellular space] ⇌ H+ [cytosol] + Choline [cytosol]
   Genes: H681_RS04460 and H681_RS24510 and H681_RS21475 and H681_RS24130

59. Dipeptide transport via ABC system (gly-glu)
   H2O [cytosol] + ATP [cytosol] + gly-glu-L [extracellular space] → ADP [cytosol] + Phosphate [cytosol] + H+ [cytosol] + gly-glu-L [cytosol]
   Genes: H681_RS10825 or (H681_RS05245 and H681_RS05215 and H681_RS05225 and H681_RS24250 and H681_RS05240)

60. L-valine transport in via proton symport
   H+ [extracellular space] + L-Valine [extracellular space] ⇌ H+ [cytosol] + L-Valine [cytosol]
   Genes: H681_RS13955

61. oligopeptide-transporting ATPase, EC 3.6.3.23, 3.A.1.5.-
   H2O [cytosol] + ATP [cytosol] + Ala-Gln [extracellular space] → ADP [cytosol] + Phosphate [cytosol] + H+ [cytosol] + Ala-Gln [cytosol]
   Genes: H681_RS10825 or (H681_RS05245 and H681_RS05215 and H681_RS05225 and H681_RS24250 and H681_RS05240)

62. Uracil permease, EC 2.A.40.-.-
   H+ [extracellular space] + Uracil [extracellular space] ⇌ H+ [cytosol] + Uracil [cytosol]
   Genes: (H681_RS18645 and H681_RS24725) or H681_RS20300

63. Dipeptide transport via ABC system (met-ala), EC 3.A.1.5.-
   H2O [cytosol] + ATP [cytosol] + met-L-ala-L [extracellular space] → ADP [cytosol] + Phosphate [cytosol] + H+ [cytosol] + met-L-ala-L [cytosol]
   Genes: H681_RS10825 or (H681_RS05245 and H681_RS05215 and H681_RS05225 and H681_RS24250 and H681_RS05240)

64. Dipeptide transport via ABC system (gly-asn), EC 3.A.1.5.-
   H2O [cytosol] + ATP [cytosol] + gly-asn-L [extracellular space] → ADP [cytosol] + Phosphate [cytosol] + H+ [cytosol] + gly-asn-L [cytosol]
   Genes: H681_RS10825 or (H681_RS05245 and H681_RS05215 and H681_RS05225 and H681_RS24250 and H681_RS05240)

65. Octadecanoate transport via proton symport
   H+ [extracellular space] + ocdca [extracellular space] ⇌ H+ [cytosol] + ocdca [cytosol]
   Genes: H681_RS12100 and H681_RS07960 and H681_RS10590

66. oligopeptide-transporting ATPase, EC 3.6.3.23, 3.A.1.5.-
   H2O [cytosol] + ATP [cytosol] + Ala-His [extracellular space] → ADP [cytosol] + Phosphate [cytosol] + H+ [cytosol] + Ala-His [cytosol]
   Genes: H681_RS10825 or (H681_RS05245 and H681_RS05215 and H681_RS05225 and H681_RS24250 and H681_RS05240)

67. PHEt6, EC 2.A.3.1.-
   L-Phenylalanine [extracellular space] + H+ [extracellular space] ⇌ L-Phenylalanine [cytosol] + H+ [cytosol]
   Genes: H681_RS08350 and H681_RS16190

68. CO2 transporter via diffusion
   CO2 [extracellular space] ⇌ CO2 [cytosol]

69. transport of 4-hydroxybenzyl alcohol [extraorganism-cytosol](passive)
   4-Hydroxy-benzylalcohol [cytosol] → 4-Hydroxy-benzylalcohol [extracellular space]

70. Copper transport via ABC system
   H2O [cytosol] + ATP [cytosol] + Cu2+ [extracellular space] → ADP [cytosol] + Phosphate [cytosol] + Cu2+ [cytosol] + H+ [cytosol]
   Genes: H681_RS15180 and H681_RS18485 and H681_RS04265 and H681_RS06320

71. Copper-transporting ATPase, EC 3.6.3.-, 3.6.3.4, 3.A.3.-.-
   H2O [cytosol] + ATP [cytosol] + Cu2+ [cytosol] → ADP [cytosol] + Phosphate [cytosol] + Cu2+ [extracellular space] + H+ [cytosol]
   Genes: H681_RS15180 and H681_RS18485 and H681_RS04265 and H681_RS06320

72. Mg2+-importing ATPase, EC 3.6.3.2, 7.2.2.m
   H2O [cytosol] + ATP [cytosol] + Mg [extracellular space] → ADP [cytosol] + Phosphate [cytosol] + H+ [cytosol] + Mg [cytosol]

73. magnesium transport in/out via permease (no H+), EC 1.A.35.-.-
   Mg [cytosol] ⇌ Mg [extracellular space]
   Genes: H681_RS10470 and H681_RS24015 and H681_RS08725 and H681_RS10645

74. EX_pro_L_e
   L-Proline [cytosol] ⇌ L-Proline [extracellular space]
   Genes: H681_RS24485 and H681_RS11165

75. L-proline transport in via proton symport
   H+ [extracellular space] + L-Proline [extracellular space] ⇌ H+ [cytosol] + L-Proline [cytosol]
   Genes: H681_RS24485 and H681_RS11165

Subsystem: Transport